One subsystem of Listeria_monocytogenes_J0161_FSL_R2_499 (opencobra/cobratoolbox), a genome-scale metabolic model of Listeria monocytogenes J0161: 16 reactions and 33 genes.

1. beta-D-Glucose-6-phosphateNADP+ 1-oxoreductase, EC 1.1.1.363, 1.1.1.49
   Nicotinamide adenine dinucleotide phosphate + beta-D-glucose 6-phosphate <=> proton + Nicotinamide adenine dinucleotide phosphate - reduced + 6-phospho-D-glucono-1,5-lactone  (cytosol)
   Genes: 393130.11.peg.2027

2. glucose 6-phosphate dehydrogenase, EC 1.1.1.363, 1.1.1.49
   Nicotinamide adenine dinucleotide phosphate + D-Glucose 6-phosphate <=> proton + Nicotinamide adenine dinucleotide phosphate - reduced + 6-phospho-D-glucono-1,5-lactone  (cytosol)
   Genes: 393130.11.peg.2027

3. 6-phosphogluconolactonase, EC 3.1.1.31
   Water + 6-phospho-D-glucono-1,5-lactone => proton + 6-Phospho-D-gluconate  (cytosol)
   Genes: 393130.11.peg.601

4. phosphogluconate dehydrogenase, EC 1.1.1.351, 1.1.1.44
   Nicotinamide adenine dinucleotide phosphate + 6-Phospho-D-gluconate => Nicotinamide adenine dinucleotide phosphate - reduced + carbon dioxide + D-ribulose 5-phosphate(2-)  (cytosol)
   Genes: 393130.11.peg.1420

5. ribulose 5-phosphate 3-epimerase, EC 5.1.3.1
   D-ribulose 5-phosphate(2-) <=> D-xylulose 5-phosphate(2-)  (cytosol)
   Genes: 393130.11.peg.535 or 393130.11.peg.541 or 393130.11.peg.2791 or 393130.11.peg.1865 or 393130.11.peg.2789

6. transketolase, EC 2.2.1.1
   alpha-D-Ribose 5-phosphate + D-xylulose 5-phosphate(2-) <=> Glyceraldehyde 3-phosphate + Sedoheptulose 7-phosphate  (cytosol)
   Genes: 393130.11.peg.2790 or 393130.11.peg.350 or 393130.11.peg.349 or 393130.11.peg.380 or 393130.11.peg.1350 or (393130.11.peg.1086 and 393130.11.peg.1085)

7. 2-Deoxy-D-ribose-5-phosphate acetaldehyde-lyase
   2-deoxy-D-ribose 5-phosphate(2-) <=> acetaldehyde + Glyceraldehyde 3-phosphate  (cytosol)
   Genes: 393130.11.peg.2045

8. transaldolase, EC 2.2.1.2
   Glyceraldehyde 3-phosphate + Sedoheptulose 7-phosphate <=> D-Erythrose 4-phosphate + D-Fructose 6-phosphate  (cytosol)
   Genes: 393130.11.peg.2874 or 393130.11.peg.689 or 393130.11.peg.536 or 393130.11.peg.381

9. Sedoheptulose 1,7-bisphosphate D-glyceraldehyde-3-phosphate-lyase, EC 4.1.2, 4.1.2.13
   Sedoheptulose 1,7-bisphosphate <=> D-Erythrose 4-phosphate + Dihydroxyacetone phosphate  (cytosol)
   Genes: 393130.11.peg.2186 or 393130.11.peg.2620

10. transketolase, EC 2.2.1.1
   D-Erythrose 4-phosphate + D-xylulose 5-phosphate(2-) <=> Glyceraldehyde 3-phosphate + D-Fructose 6-phosphate  (cytosol)
   Genes: 393130.11.peg.2790 or 393130.11.peg.350 or 393130.11.peg.349 or 393130.11.peg.380 or 393130.11.peg.1350 or (393130.11.peg.1086 and 393130.11.peg.1085)

11. ATPSedoheptulose 7-phosphate 1-phosphotransferase, EC 2.7.1, 2.7.1.11
   ATP + Sedoheptulose 7-phosphate => proton + ADP + Sedoheptulose 1,7-bisphosphate  (cytosol)
   Genes: 393130.11.peg.1618

12. ribose-5-phosphate isomerase, EC 5.3.1.6
   alpha-D-Ribose 5-phosphate <=> D-ribulose 5-phosphate(2-)  (cytosol)
   Genes: 393130.11.peg.2804 or 393130.11.peg.2792 or 393130.11.peg.784 or 393130.11.peg.534 or 393130.11.peg.383 or 393130.11.peg.1028

13. gluconokinase, EC 2.7.1.12
   ATP + D-gluconate => proton + ADP + 6-Phospho-D-gluconate  (cytosol)
   Genes: 393130.11.peg.2843

14. phosphopentomutase, EC 5.4.2, 5.4.2.2, 5.4.2.7
   alpha-D-Ribose 1-phosphate <=> alpha-D-Ribose 5-phosphate  (cytosol)
   Genes: 393130.11.peg.2003

15. phosphoribosylpyrophosphate synthetase, EC 2.7.6.1
   ATP + alpha-D-Ribose 5-phosphate <=> proton + AMP + 5-Phospho-alpha-D-ribose 1-diphosphate  (cytosol)
   Genes: 393130.11.peg.545 or 393130.11.peg.208

16. 2-Deoxy-D-ribose 1-phosphate 1,5-phosphomutase Pentose phosphate pathway EC:5.4.2.7
   2-Deoxy-D-ribose 1-phosphate <=> 2-deoxy-D-ribose 5-phosphate(2-)  (cytosol)
   Genes: 393130.11.peg.2003

Subsystem: Pentose phosphate pathway